# Cardiolipin Biosynthesis CL(18:0/18:1(11Z)/18:1(11Z)/22:6(4Z,7Z,10Z,13Z,16Z,19Z)) (SMP0069568, PW070581)

Organism: Mus musculus
Category: Metabolite Pathway / Metabolic
Propagated by homology from SMP0028119

## Description
Cardiolipin (CL) is an important component of the inner mitochondrial membrane where it constitutes about 20% of the total lipid composition. It is essential for the optimal function of numerous enzymes that are involved in mitochondrial energy metabolism (Wikipedia). Cardiolipin biosynthesis occurs mainly in the mitochondria, but there also exists an alternative synthesis route for CDP-diacylglycerol that takes place in the endoplasmic reticulum. This second route may supplement this pathway. All membrane-localized enzymes are coloured dark green in the image. First, dihydroxyacetone phosphate (or glycerone phosphate) from glycolysis is used by the cytosolic enzyme glycerol-3-phosphate dehydrogenase [NAD(+)] to synthesize sn-glycerol 3-phosphate. Second, the mitochondrial outer membrane enzyme glycerol-3-phosphate acyltransferase esterifies an acyl-group to the sn-1 position of sn-glycerol 3-phosphate to form 1-acyl-sn-glycerol 3-phosphate (lysophosphatidic acid or LPA). Third, the enzyme 1-acyl-sn-glycerol-3-phosphate acyltransferase converts LPA into phosphatidic acid (PA or 1,2-diacyl-sn-glycerol 3-phosphate) by esterifying an acyl-group to the sn-2 position of the glycerol backbone. PA is then transferred to the inner mitochondrial membrane to continue cardiolipin synthesis. Fourth, magnesium-dependent phosphatidate cytidylyltransferase catalyzes the conversion of PA into CDP-diacylglycerol. Fifth, CDP-diacylglycerol--glycerol-3-phosphate 3-phosphatidyltransferase synthesizes phosphatidylglycerophosphate (PGP). Sixth, phosphatidylglycerophosphatase and protein-tyrosine phosphatase dephosphorylates PGP to form phosphatidylglycerol (PG). Last, cardiolipin synthase catalyzes the synthesis of cardiolipin by transferring a phosphatidyl group from a second CDP-diacylglycerol to PG. It requires a divalent metal cation cofactor.

## Proteins
Glycerol-3-phosphate acyltransferase 1, mitochondrial (Gpam, Q61586); Phosphatidylglycerophosphatase and protein-tyrosine phosphatase 1 (Ptpmt1, Q66GT5); CDP-diacylglycerol--glycerol-3-phosphate 3-phosphatidyltransferase, mitochondrial (Pgs1, Q8BHF7); Phosphatidate cytidylyltransferase 2 (Cds2, Q99L43); 1-acyl-sn-glycerol-3-phosphate acyltransferase epsilon (Agpat5, Q9D1E8); Cardiolipin synthase (CMP-forming) (Crls1, Q80ZM8); Glycerol-3-phosphate dehydrogenase [NAD(+)], cytoplasmic (Gpd1, P13707)

## Metabolites
CDP-DG(18:0/18:1(11Z)); CDP-DG(18:1(11Z)/22:6(4Z,7Z,10Z,13Z,16Z,19Z)); CL(18:0/18:1(11Z)/18:1(11Z)/22:6(4Z,7Z,10Z,13Z,16Z,19Z)); Coenzyme A; Cytidine monophosphate; Cytidine triphosphate; Dihydroxyacetone phosphate; Glycerol 3-phosphate; Hydrogen Ion; LPA(18:0/0:0); NAD; NADH; PA(18:0/18:1(11Z)); PG(18:0/18:1(11Z)); PGP(18:0/18:1(11Z)); Phosphate; Pyrophosphate; Stearoyl-CoA; Water; cis-Vaccenoyl-CoA

## Steps
1. NADH + Dihydroxyacetone phosphate + Hydrogen Ion => NAD + Glycerol 3-phosphate; catalysed by Glycerol-3-phosphate dehydrogenase [NAD(+)], cytoplasmic (Gpd1)
2. Stearoyl-CoA + Glycerol 3-phosphate => Coenzyme A + LPA(18:0/0:0); catalysed by Glycerol-3-phosphate acyltransferase 1, mitochondrial (Gpam)
3. LPA(18:0/0:0) + cis-Vaccenoyl-CoA => Coenzyme A + PA(18:0/18:1(11Z)); catalysed by 1-acyl-sn-glycerol-3-phosphate acyltransferase epsilon (Agpat5)
4. Transport: PA(18:0/18:1(11Z)) [Mitochondrial Outer Membrane] => PA(18:0/18:1(11Z)) [Mitochondrial Inner Membrane]
5. Cytidine triphosphate + PA(18:0/18:1(11Z)) => CDP-DG(18:0/18:1(11Z)) + Pyrophosphate; catalysed by Phosphatidate cytidylyltransferase 2 (Cds2); EC 2.7.7.41
6. CDP-DG(18:0/18:1(11Z)) + Glycerol 3-phosphate => Cytidine monophosphate + PGP(18:0/18:1(11Z)); catalysed by CDP-diacylglycerol--glycerol-3-phosphate 3-phosphatidyltransferase, mitochondrial (Pgs1); EC 2.7.8.5
7. Water + PGP(18:0/18:1(11Z)) => PG(18:0/18:1(11Z)) + Phosphate; catalysed by Phosphatidylglycerophosphatase and protein-tyrosine phosphatase 1 (Ptpmt1)
8. PG(18:0/18:1(11Z)) + CDP-DG(18:1(11Z)/22:6(4Z,7Z,10Z,13Z,16Z,19Z)) => Cytidine monophosphate + CL(18:0/18:1(11Z)/18:1(11Z)/22:6(4Z,7Z,10Z,13Z,16Z,19Z)); catalysed by Cardiolipin synthase (CMP-forming) (Crls1)

## Linked pathways
Glycolysis via Dihydroxyacetone phosphate

## References
PMID 22409430